Organism: Homo sapiens
Category: Metabolite Pathway / Metabolic

## Reactions and transport
1. NADH + Dihydroxyacetone phosphate + Hydrogen Ion => NAD + Glycerol 3-phosphate; catalyst: Glycerol-3-phosphate dehydrogenase [NAD(+)], cytoplasmic (GPD1)
2. gamma-Linolenoyl-CoA + Glycerol 3-phosphate => Coenzyme A + LPA(18:3(6Z,9Z,12Z)/0:0); catalyst: Glycerol-3-phosphate acyltransferase 1, mitochondrial (GPAM)
3. Stearoyl-CoA + LPA(18:3(6Z,9Z,12Z)/0:0) => Coenzyme A + PA(18:3(6Z,9Z,12Z)/18:0); catalyst: 1-acyl-sn-glycerol-3-phosphate acyltransferase alpha (AGPAT1)
4. PA(18:3(6Z,9Z,12Z)/18:0) + Water => DG(18:3(6Z,9Z,12Z)/18:0/0:0) + Phosphate; catalyst: Phosphatidate phosphatase LPIN1 (LPIN1)
5. Eicosadienoyl-CoA + DG(18:3(6Z,9Z,12Z)/18:0/0:0) => TG(18:3(6Z,9Z,12Z)/18:0/20:2(11Z,14Z)) + Coenzyme A; catalyst: Diacylglycerol O-acyltransferase 1 (DGAT1)

## Linked pathways
Glycolysis via Dihydroxyacetone phosphate

## Proteins
Glycerol-3-phosphate acyltransferase 1, mitochondrial (GPAM, Q9HCL2); Glycerol-3-phosphate dehydrogenase [NAD(+)], cytoplasmic (GPD1, P21695); 1-acyl-sn-glycerol-3-phosphate acyltransferase alpha (AGPAT1, Q99943); Diacylglycerol O-acyltransferase 1 (DGAT1, O75907); Phosphatidate phosphatase LPIN1 (LPIN1, Q14693)

## Metabolites
Coenzyme A; DG(18:3(6Z,9Z,12Z)/18:0/0:0); Dihydroxyacetone phosphate; Eicosadienoyl-CoA; Glycerol 3-phosphate; Hydrogen Ion; LPA(18:3(6Z,9Z,12Z)/0:0); NAD; NADH; PA(18:3(6Z,9Z,12Z)/18:0); Phosphate; Stearoyl-CoA; TG(18:3(6Z,9Z,12Z)/18:0/20:2(11Z,14Z)); Water; gamma-Linolenoyl-CoA

## Description
A triglyceride (TG, triacylglycerol, TAG, or triacylglyceride) is an ester derived from glycerol and three fatty acids. Triglycerides are the main constituents of body fat in humans and other animals, as well as vegetable fat. They are also present in the blood to enable the bidirectional transference of adipose fat and blood glucose from the liver, and are a major component of human skin oils. (Wikipedia) De novo biosynthesis of triglycerides is also known as the phosphatidic acid pathway, and it is mainly associated with the liver and adipose tissue. All membrane-localized enzymes are coloured dark green in the image. First, dihydroxyacetone phosphate (or glycerone phosphate) from glycolysis is used by the cytosolic enzyme glycerol-3-phosphate dehydrogenase [NAD(+)] to synthesize sn-glycerol 3-phosphate. Second, the mitochondrial outer membrane enzyme glycerol-3-phosphate acyltransferase esterifies an acyl-group to the sn-1 position of sn-glycerol 3-phosphate to form 1-acyl-sn-glycerol 3-phosphate (lysophosphatidic acid or LPA). The next three steps are localized to the endoplasmic reticulum membrane. The enzyme 1-acyl-sn-glycerol-3-phosphate acyltransferase converts LPA into phosphatidic acid (1,2-diacyl-sn-glycerol 3-phosphate) by esterifying an acyl-group to the sn-2 position of the glycerol backbone. Next, magnesium-dependent phosphatidate phosphatase catalyzes the conversion of phosphatidic acid into diacylglycerol. Last, the enzyme diacylglycerol O-acyltransferase synthesizes triacylglycerol from diacylglycerol and a fatty acyl-CoA.

## References
PMID 18238778, PMID 21873652, PMID 16214399, PMID 8944226, PMID 24549054, PMID 7772607, PMID 14702039, PMID 17974005

Pathway: De Novo Triacylglycerol Biosynthesis TG(18:3(6Z,9Z,12Z)/18:0/20:2(11Z,14Z)) (SMP0033309, PW034211)